Metabolic pathways - Nematostella vectensis (starlet sea anemone) (part 7 of 10)
KEGG pathway nve01100
Organism: Nematostella vectensis (starlet sea anemone) (Eukaryotes > Animals > other Eumetazoa > Cnidarians)
Projected from a reference pathway through KEGG orthologs, so not all of it need apply to this organism.

[Further reactions]
  Tetrahydrofolate <=> 10-Formyltetrahydrofolate. 10-Formyltetrahydrofolate + NADP+ + H2O <=> Tetrahydrofolate + CO2 + NADPH + H+ (R00941, EC 1.5.1.6). Catalysed by formyltetrahydrofolate dehydrogenase: 5518304.
  5,10-Methylenetetrahydrofolate <=> 5-Methyltetrahydrofolate. 5-Methyltetrahydrofolate + NADP+ <=> 5,10-Methylenetetrahydrofolate + NADPH + H+ (R01224, EC 1.5.1.53). Catalysed by methylenetetrahydrofolate reductase (NADPH): 5512577, 5513626.
  Tetrahydrofolate <=> Folinic acid. Folinic acid + L-Glutamate <=> Tetrahydrofolate + N-Formyl-L-glutamate (R03189, EC 2.1.2.5). Catalysed by glutamate formiminotransferase / formiminotetrahydrofolate cyclodeaminase: 5517908.
  Folinic acid <=> 5,10-Methenyltetrahydrofolate. ATP + Folinic acid + H+ <=> ADP + Orthophosphate + 5,10-Methenyltetrahydrofolate (R02301, EC 6.3.3.2). Catalysed by 5-formyltetrahydrofolate cyclo-ligase: 5509125.
  5,10-Methenyltetrahydrofolate <=> 5-Formiminotetrahydrofolate. 5-Formiminotetrahydrofolate + H+ <=> 5,10-Methenyltetrahydrofolate + Ammonia (R02302, EC 4.3.1.4). Catalysed by glutamate formiminotransferase / formiminotetrahydrofolate cyclodeaminase: 5517908.
  Tetrahydrofolate <=> 10-Formyltetrahydrofolate. L-Methionyl-tRNA + 10-Formyltetrahydrofolate <=> Tetrahydrofolate + N-Formylmethionyl-tRNA (R03940, EC 2.1.2.9). Catalysed by methionyl-tRNA formyltransferase: 5499411, 5512762.
  Tetrahydrofolate <=> 5,10-Methenyltetrahydrofolate. 5'-Phosphoribosylglycinamide + 5,10-Methenyltetrahydrofolate + H2O <=> 5'-Phosphoribosyl-N-formylglycinamide + Tetrahydrofolate (R04326, EC 2.1.2.2). Catalysed by phosphoribosylamine--glycine ligase / phosphoribosylglycinamide formyltransferase / phosphoribosylformylglycinamidine cyclo-ligase: 5509911.
  Folate <=> Tetrahydrofolate. Tetrahydrofolate + 2 NADP+ <=> Folate + 2 NADPH + 2 H+ (R00940, EC 1.5.1.3). Catalysed by dihydrofolate reductase: 5499283, 5510046.
  Dihydrofolate <=> Folate. Dihydrofolate + NADP+ <=> Folate + NADPH + H+ (R02236, EC 1.5.1.3). Catalysed by dihydrofolate reductase: 5499283, 5510046.
  Methanethiol <=> Hydrogen sulfide. Methanethiol + Oxygen + H2O <=> Hydrogen sulfide + Formaldehyde + Hydrogen peroxide (R01851, EC 1.8.3.4). Catalysed by methanethiol oxidase: 5512750.
  Thiosulfate <=> Sulfite. Thiosulfate + Cyanide ion <=> Sulfite + Thiocyanate (R01931, EC 2.8.1.1). Catalysed by thiosulfate/3-mercaptopyruvate sulfurtransferase: 116603352.
  ADP <=> AMP. ADP + H2O <=> AMP + Orthophosphate (R00122, EC 3.6.1.5). Catalysed by apyrase: 116619730.
  AMP <=> Adenosine. ATP + Adenosine <=> ADP + AMP (R00185, EC 2.7.1.20). Catalysed by adenosine kinase: 5515620.
  Adenosine <=> Adenine. Adenosine + Orthophosphate <=> Adenine + alpha-D-Ribose 1-phosphate (R01561, EC 2.4.2.1). Catalysed by purine-nucleoside phosphorylase: 5496190, 5512261; purine-nucleoside/S-methyl-5'-thioadenosine phosphorylase / adenosine deaminase: 5507551.
  AMP <=> Adenine. AMP + Diphosphate <=> Adenine + 5-Phospho-alpha-D-ribose 1-diphosphate (R00190, EC 2.4.2.7). Catalysed by adenine phosphoribosyltransferase: 5504205.
  P1,P4-Bis(5'-adenosyl)tetraphosphate <=> ATP. P1,P4-Bis(5'-adenosyl)tetraphosphate + H2O <=> ATP + AMP (R00184, EC 3.6.1.17). Catalysed by bis(5'-nucleosidyl)-tetraphosphatase: 5502066.
  ATP <=> AMP. ATP + H2O <=> AMP + Diphosphate (R00087, EC 3.6.1.9). Catalysed by ectonucleotide pyrophosphatase/phosphodiesterase family member 1/3: 5507488.
  ATP <=> 3',5'-Cyclic AMP. ATP <=> 3',5'-Cyclic AMP + Diphosphate (R00089, EC 4.6.1.1). Catalysed by adenylate cyclase 3: 5514741; adenylate cyclase 5: 5517880; adenylate cyclase 9: 5519173; adenylate cyclase 10: 5502096.
  3',5'-Cyclic AMP <=> AMP. 3',5'-Cyclic AMP + H2O <=> AMP (R00191, EC 3.1.4.17, 3.1.4.53). Catalysed by cAMP-specific phosphodiesterase 4: 5518224; dual 3',5'-cyclic-AMP and -GMP phosphodiesterase 11: 5511171, 5515594; calcium/calmodulin-dependent 3',5'-cyclic nucleotide phosphodiesterase: 5508799; cGMP-dependent 3',5'-cyclic phosphodiesterase: 5510214; high affinity cAMP-specific and IBMX-insensitive 3',5'-cyclic phosphodiesterase 8: 5503136; cAMP and cAMP-inhibited cGMP 3',5'-cyclic phosphodiesterase 10: 5503074, 5516632; cGMP-inhibited 3',5'-cyclic phosphodiesterase A: 116620004, 5515693.
  dATP <=> dADP. dATP + Pyruvate <=> dADP + Phosphoenolpyruvate (R01138, EC 2.7.1.40). Catalysed by pyruvate kinase: 5522266.
  dADP <=> dAMP. ATP + dAMP <=> ADP + dADP (R01547, EC 2.7.4.3). Catalysed by adenylate kinase: 5501347, 5508024, 5510477, 5515204; adenylate kinase: 5503587; adenylate/nucleoside-diphosphate kinase: 5510276.
  dAMP <=> Deoxyadenosine. dAMP + H2O <=> Deoxyadenosine + Orthophosphate (R02088, EC 3.1.3.5, 3.1.3.89). Catalysed by 5'-nucleotidase: 116614078, 116618173, 5516194, 5516196, 5519793; 5'-deoxynucleotidase: 5519397; 5'-nucleotidase: 5513868.
  Deoxyadenosine <=> Deoxyinosine. Deoxyadenosine + H2O <=> Deoxyinosine + Ammonia (R02556, EC 3.5.4.4). Catalysed by adenosine deaminase: 5517558.
  Deoxyadenosine <=> Adenine. Deoxyadenosine + Orthophosphate <=> Adenine + 2-Deoxy-D-ribose 1-phosphate (R02557, EC 2.4.2.1). Catalysed by purine-nucleoside phosphorylase: 5496190, 5512261.
  Sulfite <=> Sulfate. Sulfite + Oxygen + H2O <=> Sulfate + Hydrogen peroxide (R00533, EC 1.8.3.1). Catalysed by sulfite oxidase: 5499356, 5505668, 5505882, 5517182.
  Hydrogen sulfide <=> S-Sulfanylglutathione. Hydrogen sulfide + Glutathione + Quinone <=> S-Sulfanylglutathione + Hydroquinone (R11929, EC 1.8.5.8). Catalysed by eukaryotic sulfide quinone oxidoreductase: 5498317, 5522176.
  S-Sulfanylglutathione <=> Sulfite. S-Sulfanylglutathione + Oxygen + H2O <=> Glutathione + Sulfite (R08678, EC 1.13.11.18). Catalysed by sulfur dioxygenase: 5500477, 5513844.
  Cob(I)yrinate a,c diamide <=> Adenosyl cobyrinate a,c diamide. Cob(I)yrinate a,c diamide + ATP <=> Adenosyl cobyrinate a,c diamide + Triphosphate (R05220, EC 2.5.1.17). Catalysed by cob(I)alamin adenosyltransferase: 5519593.
  1-(5'-Phosphoribosyl)-5-amino-4-imidazolecarboxamide <=> 5-Amino-4-imidazolecarboxyamide. 1-(5'-Phosphoribosyl)-5-amino-4-imidazolecarboxamide + Diphosphate <=> 5-Amino-4-imidazolecarboxyamide + 5-Phospho-alpha-D-ribose 1-diphosphate (R04378, EC 2.4.2.7). Catalysed by adenine phosphoribosyltransferase: 5504205.
  Hypoxanthine <=> Deoxyinosine. Deoxyinosine + Orthophosphate <=> Hypoxanthine + 2-Deoxy-D-ribose 1-phosphate (R02748, EC 2.4.2.1). Catalysed by purine-nucleoside phosphorylase: 5496190, 5512261.
  IMP <=> Hypoxanthine. IMP + Diphosphate <=> Hypoxanthine + 5-Phospho-alpha-D-ribose 1-diphosphate (R01132, EC 2.4.2.8). Catalysed by hypoxanthine phosphoribosyltransferase: 5504109.
  IMP <=> GMP. IMP + Ammonia + NADP+ <=> GMP + NADPH + H+ (R01134, EC 1.7.1.7). Catalysed by GMP reductase: 5502773.
  Dimethylallyl diphosphate <=> tRNA containing 6-isopentenyladenosine. Dimethylallyl diphosphate + tRNA adenine <=> Diphosphate + tRNA containing 6-isopentenyladenosine (R01122, EC 2.5.1.75). Catalysed by tRNA dimethylallyltransferase: 5511533.
  3-Methyl-2-oxobutanoic acid <=> [Dihydrolipoyllysine-residue (2-methylpropanoyl)transferase] S-(2-methylpropanoyl)dihydrolipoyllysine. 3-Methyl-2-oxobutanoic acid + Enzyme N6-(lipoyl)lysine <=> [Dihydrolipoyllysine-residue (2-methylpropanoyl)transferase] S-(2-methylpropanoyl)dihydrolipoyllysine + CO2 (R01701, EC 1.2.4.4). Catalysed by 2-oxoisovalerate dehydrogenase E1 component subunit alpha: 5514960; 2-oxoisovalerate dehydrogenase E1 component subunit beta: 5499764.
  2-Oxobutanoate <=> 2-(alpha-Hydroxypropyl)thiamine diphosphate. 2-Oxobutanoate + Thiamin diphosphate <=> 2-(alpha-Hydroxypropyl)thiamine diphosphate + CO2 (R10996, EC 1.2.4.4). Catalysed by 2-oxoisovalerate dehydrogenase E1 component subunit alpha: 5514960; 2-oxoisovalerate dehydrogenase E1 component subunit beta: 5499764.
  2-(alpha-Hydroxypropyl)thiamine diphosphate <=> Enzyme N6-(S-propyldihydrolipoyl)lysine. 2-(alpha-Hydroxypropyl)thiamine diphosphate + Enzyme N6-(lipoyl)lysine <=> Enzyme N6-(S-propyldihydrolipoyl)lysine + Thiamin diphosphate (R10997, EC 1.2.4.4). Catalysed by 2-oxoisovalerate dehydrogenase E1 component subunit alpha: 5514960; 2-oxoisovalerate dehydrogenase E1 component subunit beta: 5499764.
  (S)-3-Methyl-2-oxopentanoic acid <=> [Dihydrolipoyllysine-residue (2-methylpropanoyl)transferase] S-(2-methylbutanoyl)dihydrolipoyllysine. (S)-3-Methyl-2-oxopentanoic acid + Enzyme N6-(lipoyl)lysine <=> [Dihydrolipoyllysine-residue (2-methylpropanoyl)transferase] S-(2-methylbutanoyl)dihydrolipoyllysine + CO2 (R04225, EC 1.2.4.4). Catalysed by 2-oxoisovalerate dehydrogenase E1 component subunit alpha: 5514960; 2-oxoisovalerate dehydrogenase E1 component subunit beta: 5499764.
  (S)-2-Methylbutanoyl-CoA <=> [Dihydrolipoyllysine-residue (2-methylpropanoyl)transferase] S-(2-methylbutanoyl)dihydrolipoyllysine. (S)-2-Methylbutanoyl-CoA + Enzyme N6-(dihydrolipoyl)lysine <=> CoA + [Dihydrolipoyllysine-residue (2-methylpropanoyl)transferase] S-(2-methylbutanoyl)dihydrolipoyllysine (R03174, EC 2.3.1.168). Catalysed by 2-oxoisovalerate dehydrogenase E2 component (dihydrolipoyl transacylase): 5518237.
  alpha-D-Glucose <=> D-Fructose (R00878, EC 5.3.1.5). Catalysed by xylose isomerase: 5513103.
  D-Fructose <=> D-Fructose 6-phosphate. ATP + D-Fructose <=> ADP + D-Fructose 6-phosphate (R00760, EC 2.7.1.1, 2.7.1.4). Catalysed by hexokinase: 5515074; fructokinase: 5515999.
  D-Fructose <=> D-Fructose 1-phosphate. ATP + D-Fructose <=> ADP + D-Fructose 1-phosphate (R00866, EC 2.7.1.3). Catalysed by ketohexokinase: 116602276, 116602281, 116617953, 5518877, 5518890.
  D-Fructose 1-phosphate <=> Glycerone phosphate. D-Fructose 1-phosphate <=> Glycerone phosphate + D-Glyceraldehyde (R02568, EC 4.1.2.13). Catalysed by fructose-bisphosphate aldolase, class I: 5509197.
  alpha-D-Glucose <=> beta-D-Glucose (R01602, EC 5.1.3.3). Catalysed by aldose 1-epimerase: 5509733.
  beta-D-Glucose <=> beta-D-Glucose 6-phosphate. ATP + beta-D-Glucose <=> ADP + beta-D-Glucose 6-phosphate (R01600, EC 2.7.1.1). Catalysed by hexokinase: 5515074.
  beta-D-Glucose <=> beta-D-Glucose 6-phosphate. beta-D-Glucose + ADP <=> beta-D-Glucose 6-phosphate + AMP (R09086, EC 2.7.1.147). Catalysed by ADP-dependent glucokinase: 5506810.
  alpha-D-Glucose 6-phosphate <=> alpha-D-Glucose. alpha-D-Glucose 6-phosphate + H2O <=> alpha-D-Glucose + Orthophosphate (R01788, EC 3.1.3.9). Catalysed by glucose-6-phosphatase: 5503069.
  (Man)1 (Ser/Thr)1 <=> (GlcNAc)1 (Man)1 (Ser/Thr)1. UDP-N-acetyl-D-glucosamine + G13027 <=> UDP + G13026 (R07619, EC 2.4.1.-). Catalysed by beta-1,2-N-acetylglucosaminyltransferase: 5517863, 5517888.
  CTP <=> CMP. CTP + H2O <=> CMP + Diphosphate (R00515, EC 3.6.1.9). Catalysed by ectonucleotide pyrophosphatase/phosphodiesterase family member 1/3: 5507488.
  CMP <=> Cytidine. CMP + H2O <=> Cytidine + Orthophosphate (R00511, EC 3.1.3.5, 3.1.3.91). Catalysed by 5'-nucleotidase: 116614078, 116618173, 5516194, 5516196, 5519793; 5'-nucleotidase: 5513868; 7-methylguanosine nucleotidase: 5508893, 5511984.
  Cytidine <=> Uridine. Cytidine + H2O <=> Uridine + Ammonia (R01878, EC 3.5.4.5). Catalysed by cytidine deaminase: 5508984.
  Malonate <=> Malonyl-CoA. ATP + Malonate + CoA <=> AMP + Diphosphate + Malonyl-CoA (R12300, EC 6.2.1.76, 6.2.1.-). Catalysed by malonyl-CoA/methylmalonyl-CoA synthetase: 5521216.
  Uracil <=> Pseudouridine 5'-phosphate. Uracil + D-Ribose 5-phosphate <=> Pseudouridine 5'-phosphate + H2O (R01055, EC 4.2.1.70). Catalysed by pseudouridylate synthase / pseudouridine kinase: 5505449.
  CMP <=> Cytidine. ATP + Cytidine <=> ADP + CMP (R00513, EC 2.7.1.48). Catalysed by uridine kinase: 116608372, 5498109, 5512929.
  CMP <=> Cytidine. UTP + Cytidine <=> UDP + CMP (R00516). Catalysed by uridine kinase: 116608372, 5498109, 5512929.
  CMP <=> Cytidine. GTP + Cytidine <=> GDP + CMP (R00517, EC 2.7.1.48). Catalysed by uridine kinase: 116608372, 5498109, 5512929.
  CMP <=> Cytidine. dATP + Cytidine <=> dADP + CMP (R01548). Catalysed by uridine kinase: 116608372, 5498109, 5512929.
  CMP <=> Cytidine. dGTP + Cytidine <=> dGDP + CMP (R02091). Catalysed by uridine kinase: 116608372, 5498109, 5512929.
  CMP <=> Cytidine. dCTP + Cytidine <=> dCDP + CMP (R02371). Catalysed by uridine kinase: 116608372, 5498109, 5512929.
  CMP <=> Cytidine. dUTP + Cytidine <=> dUDP + CMP (R02372). Catalysed by uridine kinase: 116608372, 5498109, 5512929.
  CTP <=> CDP. CTP + H2O <=> CDP + Orthophosphate (R00569, EC 3.6.1.5). Catalysed by apyrase: 116619730.
  CDP <=> CMP. ATP + CMP <=> ADP + CDP (R00512, EC 2.7.4.14). Catalysed by UMP-CMP kinase: 5507612.
  CDP <=> CMP. CDP + H2O <=> CMP + Orthophosphate (R00514, EC 3.6.1.5). Catalysed by apyrase: 116619730.
  dCTP <=> dCMP. dCTP + H2O <=> dCMP + Diphosphate (R01668, EC 3.6.1.12). Catalysed by dCTP diphosphatase: 5500722, 5516876.
  UTP <=> UDP. UTP + H2O <=> UDP + Orthophosphate (R00159, EC 3.6.1.5). Catalysed by apyrase: 116619730.
  dUDP <=> dUMP. ATP + dUMP <=> ADP + dUDP (R02098, EC 2.7.4.9). Catalysed by dTMP kinase: 5511657.
  dUMP <=> dCMP. dCMP + H2O <=> dUMP + Ammonia (R01663, EC 3.5.4.12). Catalysed by dCMP deaminase: 5508681.
  D-Proline <=> 1-Pyrroline-2-carboxylate. D-Proline + Oxygen <=> 1-Pyrroline-2-carboxylate + Hydrogen peroxide (R02894, EC 1.4.3.3). Catalysed by D-amino-acid oxidase: 5507536, 5513702, 5519737.
  (S)-2,3,4,5-Tetrahydropyridine-2-carboxylate <=> L-Pipecolate. L-Pipecolate + Oxygen <=> (S)-2,3,4,5-Tetrahydropyridine-2-carboxylate + Hydrogen peroxide (R02204, EC 1.5.3.7). Catalysed by sarcosine oxidase / L-pipecolate oxidase: 5516117, 5518097.
  L-Serine <=> D-Serine (R00589, EC 5.1.1.18). Catalysed by serine racemase: 5503411.
  D-Serine <=> Pyruvate. D-Serine <=> Pyruvate + Ammonia (R00221, EC 4.3.1.18). Catalysed by D-serine ammonia-lyase: 116613086.
  L-Serine <=> Dehydroalanine. L-Serine <=> Dehydroalanine + H2O (R00590, EC 4.3.1.17). Catalysed by L-serine/L-threonine ammonia-lyase: 5516082.
  L-Serine <=> L-Cysteine. L-Serine + Hydrogen sulfide <=> L-Cysteine + H2O (R00891, EC 4.2.1.22). Catalysed by cystathionine beta-synthase: 5514313, 5515418.
  L-Serine <=> 5,10-Methylenetetrahydromethanopterin. L-Serine + 5,6,7,8-Tetrahydromethanopterin <=> 5,10-Methylenetetrahydromethanopterin + Glycine + H2O (R09099, EC 2.1.2.1). Catalysed by glycine hydroxymethyltransferase: 116612349, 5504680, 5514855.
  UDP-N-acetyl-alpha-D-glucosamine <=> Chitin. UDP-N-acetyl-alpha-D-glucosamine + Chitin <=> UDP + Chitin (R02335, EC 2.4.1.16). Catalysed by chitin synthase: 5506512, 5513224, 5517022.
  Chitin <=> N-Acetyl-D-glucosamine. Chitin + H2O <=> N-Acetyl-D-glucosamine + Chitin (R01206, EC 3.2.1.14). Catalysed by chitinase: 116617248, 5504627, 5512168, 5512193, 5512589, 5515188, 5521923, 5522041.
  N-Acetyl-D-glucosamine <=> N-Acetyl-D-mannosamine (R01207, EC 5.1.3.8). Catalysed by N-acylglucosamine 2-epimerase: 5509284.
  Chitin <=> Chitobiose. Chitin + H2O <=> Chitobiose + Chitin (R02334, EC 3.2.1.14). Catalysed by chitinase: 116617248, 5504627, 5512168, 5512193, 5512589, 5515188, 5521923, 5522041.
  Chitobiose <=> N-Acetyl-D-glucosamine. Chitobiose + H2O <=> 2 N-Acetyl-D-glucosamine (R00022, EC 3.2.1.52). Catalysed by hexosaminidase: 5500019, 5517505, 5522154, 5525156.
  Uroporphyrinogen I <=> Coproporphyrinogen I. Uroporphyrinogen I <=> Coproporphyrinogen I + 4 CO2 (R04972, EC 4.1.1.37). Catalysed by uroporphyrinogen decarboxylase: 5507525.
  Heme <=> Cytochrome c. Cytochrome c <=> Apocytochrome c + Heme (R02480, EC 4.4.1.17). Catalysed by cytochrome c heme-lyase: 5517208.
  Heme <=> Heme O. Heme + H2O + trans,trans-Farnesyl diphosphate <=> Heme O + Diphosphate (R07411, EC 2.5.1.141). Catalysed by heme o synthase: 5520619.
  Heme O <=> Heme A. Heme O + H2O + 2 Acceptor <=> Heme A + 2 Reduced acceptor (R07412, EC 1.17.99.9). Catalysed by heme a synthase: 5520973.
  L-Proline <=> Hydroxyproline. L-Proline + 2-Oxoglutarate + Oxygen <=> Hydroxyproline + Succinate + CO2 (R01252, EC 1.14.11.2). Catalysed by prolyl 4-hydroxylase: 116614896, 5497549, 5501272, 5501273, 5507700, 5507708, 5507709, 5515058, 5518282, 5519411, 5521198.
  Hydroxyproline <=> L-1-Pyrroline-3-hydroxy-5-carboxylate. Hydroxyproline + NAD+ <=> L-1-Pyrroline-3-hydroxy-5-carboxylate + NADH + H+ (R03291, EC 1.5.1.2). Catalysed by pyrroline-5-carboxylate reductase: 5505226, 5510310, 5519165.
  Hydroxyproline <=> L-1-Pyrroline-3-hydroxy-5-carboxylate. Hydroxyproline + NADP+ <=> L-1-Pyrroline-3-hydroxy-5-carboxylate + NADPH + H+ (R03293, EC 1.5.1.2). Catalysed by pyrroline-5-carboxylate reductase: 5505226, 5510310, 5519165.
  Hydroxyproline <=> L-1-Pyrroline-3-hydroxy-5-carboxylate. Hydroxyproline + Quinone <=> L-1-Pyrroline-3-hydroxy-5-carboxylate + Hydroquinone (R03295, EC 1.5.5.3). Catalysed by hydroxyproline dehydrogenase: 5511574.
  alpha-D-Ribose 1-phosphate <=> D-Ribose 5-phosphate (R01057, EC 5.4.2.2, 5.4.2.7). Catalysed by phosphoglucomutase: 5509830; phosphoglucomutase / phosphopentomutase: 5516421.
  UMP <=> UTP. UTP + H2O <=> UMP + Diphosphate (R00662, EC 3.6.1.9). Catalysed by ectonucleotide pyrophosphatase/phosphodiesterase family member 1/3: 5507488.
  UMP <=> Uridine. UMP + H2O <=> Uridine + Orthophosphate (R00963, EC 3.1.3.5). Catalysed by 5'-nucleotidase: 116614078, 116618173, 5516194, 5516196, 5519793; 5'-nucleotidase: 5513868.
  UMP <=> Uridine. UTP + Uridine <=> UDP + UMP (R00967). Catalysed by uridine kinase: 116608372, 5498109, 5512929.
  UMP <=> Uridine. GTP + Uridine <=> GDP + UMP (R00968, EC 2.7.1.48). Catalysed by uridine kinase: 116608372, 5498109, 5512929.
  UMP <=> Uridine. ITP + Uridine <=> IDP + UMP (R00970). Catalysed by uridine kinase: 116608372, 5498109, 5512929.
  UMP <=> Uridine. dGTP + Uridine <=> dGDP + UMP (R01880). Catalysed by uridine kinase: 116608372, 5498109, 5512929.
  UMP <=> Uridine. dTTP + Uridine <=> dTDP + UMP (R02097). Catalysed by uridine kinase: 116608372, 5498109, 5512929.
  UMP <=> Uridine. dCTP + Uridine <=> dCDP + UMP (R02327). Catalysed by uridine kinase: 116608372, 5498109, 5512929.
  UMP <=> Uridine. dUTP + Uridine <=> dUDP + UMP (R02332). Catalysed by uridine kinase: 116608372, 5498109, 5512929.
  Riboflavin <=> FMN. FMN + H2O <=> Riboflavin + Orthophosphate (R00548, EC 3.1.3.2). Catalysed by tartrate-resistant acid phosphatase type 5: 5505154, 5507377, 5510606; low molecular weight phosphotyrosine protein phosphatase: 5515729.
  FAD <=> FMN. FAD + H2O <=> AMP + FMN (R00160, EC 3.6.1.9). Catalysed by ectonucleotide pyrophosphatase/phosphodiesterase family member 1/3: 5507488.
  Thiamin diphosphate <=> Thiamin monophosphate. Thiamin diphosphate + H2O <=> Thiamin monophosphate + Orthophosphate (R00615, EC 3.6.1.15). Catalysed by nucleoside-triphosphatase: 5505665.
  Thiamin diphosphate <=> Thiamin triphosphate. Thiamin triphosphate + H2O <=> Thiamin diphosphate + Orthophosphate (R00618, EC 3.6.1.28). Catalysed by thiamine-triphosphatase: 5506847.
  Thiamin diphosphate <=> Thiamin triphosphate. Thiamin diphosphate + ADP <=> Thiamin triphosphate + AMP (R11319, EC 2.7.4.3). Catalysed by adenylate kinase: 5501347, 5508024, 5510477, 5515204.
  1-Phosphatidyl-D-myo-inositol <=> Inositol 1-phosphate. 1-Phosphatidyl-D-myo-inositol + H2O <=> Inositol 1-phosphate + 1,2-Diacyl-sn-glycerol (R03332, EC 3.1.4.11). Catalysed by phosphatidylinositol phospholipase C, gamma-1: 5506289, 5513427; phosphatidylinositol phospholipase C, delta: 5502480, 5520180; phosphatidylinositol phospholipase C, beta: 5514053, 5515770; phosphatidylinositol phospholipase C, eta: 5499455, 5518749.
  Inositol 1-phosphate <=> myo-Inositol. Inositol 1-phosphate + H2O <=> myo-Inositol + Orthophosphate (R01185, EC 3.1.3.25). Catalysed by myo-inositol-1(or 4)-monophosphatase: 5513417.
  myo-Inositol <=> 2,4,6/3,5-Pentahydroxycyclohexanone. myo-Inositol + NAD+ <=> 2,4,6/3,5-Pentahydroxycyclohexanone + NADH + H+ (R01183, EC 1.1.1.18). Catalysed by myo-inositol 2-dehydrogenase / D-chiro-inositol 1-dehydrogenase: 5509343, 5509357.
  myo-Inositol + CDP-diacylglycerol <=> 1-Phosphatidyl-D-myo-inositol. CDP-diacylglycerol + myo-Inositol <=> CMP + 1-Phosphatidyl-D-myo-inositol (R01802, EC 2.7.8.11). Catalysed by CDP-diacylglycerol--inositol 3-phosphatidyltransferase: 5502212.
  1-Phosphatidyl-D-myo-inositol <=> 1-Phosphatidyl-1D-myo-inositol 3-phosphate. ATP + 1-Phosphatidyl-D-myo-inositol <=> ADP + 1-Phosphatidyl-1D-myo-inositol 3-phosphate (R03362, EC 2.7.1.137, 2.7.1.154). Catalysed by phosphatidylinositol 3-kinase: 5517667; phosphatidylinositol-4-phosphate 3-kinase: 5517990.
  1-Phosphatidyl-D-myo-inositol <=> 1-Phosphatidyl-1D-myo-inositol 3-phosphate. 1-Phosphatidyl-1D-myo-inositol 3-phosphate + H2O <=> 1-Phosphatidyl-D-myo-inositol + Orthophosphate (R03363, EC 3.1.3.67). Catalysed by phosphatidylinositol-3,4,5-trisphosphate 3-phosphatase and dual-specificity protein phosphatase PTEN: 5504087.
  1-Phosphatidyl-D-myo-inositol <=> 1-Phosphatidyl-1D-myo-inositol 4-phosphate. 1-Phosphatidyl-1D-myo-inositol 4-phosphate + H2O <=> 1-Phosphatidyl-D-myo-inositol + Orthophosphate (R11680, EC 3.1.3.-). Catalysed by phosphatidylinositol 4-phosphatase: 5508175; phosphatidylinositol 4-phosphatase: 5515138, 5525198.
  1-Phosphatidyl-1D-myo-inositol 4-phosphate <=> 1-Phosphatidyl-D-myo-inositol 4,5-bisphosphate. 1-Phosphatidyl-D-myo-inositol 4,5-bisphosphate + H2O <=> 1-Phosphatidyl-1D-myo-inositol 4-phosphate + Orthophosphate (R04404, EC 3.1.3.36). Catalysed by inositol polyphosphate 5-phosphatase INPP5B/F: 5503077; inositol polyphosphate 5-phosphatase INPP5E: 5515358; synaptojanin: 5505223.
  1-Phosphatidyl-1D-myo-inositol 4-phosphate <=> 1-Phosphatidyl-1D-myo-inositol 3,4-bisphosphate. ATP + 1-Phosphatidyl-1D-myo-inositol 4-phosphate <=> ADP + 1-Phosphatidyl-1D-myo-inositol 3,4-bisphosphate (R05795, EC 2.7.1.154). Catalysed by phosphatidylinositol-4-phosphate 3-kinase: 5517990.
  1-Phosphatidyl-1D-myo-inositol 3,4-bisphosphate <=> 1-Phosphatidyl-1D-myo-inositol 3-phosphate. 1-Phosphatidyl-1D-myo-inositol 3,4-bisphosphate + H2O <=> 1-Phosphatidyl-1D-myo-inositol 3-phosphate + Orthophosphate (R07299, EC 3.1.3.66). Catalysed by inositol polyphosphate-4-phosphatase: 5519184.
  (GlcN)1 (Ino-P)1 <=> 6-(alpha-D-glucosaminyl)-1D-myo-inositol. G00144 + H2O <=> 6-(alpha-D-glucosaminyl)-1D-myo-inositol + Phosphatidate (R06623, EC 3.1.4.50). Catalysed by glycosylphosphatidylinositol phospholipase D: 5525170.
  (GlcN)1 (Ino(acyl)-P)1 (Man)3 (EtN)1 (P)1 <=> (GlcN)1 (Ino(acyl)-P)1 (Man)4 (EtN)1 (P)1. Dolichyl phosphate D-mannose + G00149 <=> Dolichyl phosphate + G00140 (R07129, EC 2.4.1.-). Catalysed by GPI mannosyltransferase 4: 5514376.
  (GlcN)1 (Ino(acyl)-P)1 (Man)4 (EtN)1 (P)1 <=> (GlcN)1 (Ino(acyl)-P)1 (Man)4 (EtN)2 (P)2. Phosphatidylethanolamine + G00140 <=> 1,2-Diacyl-sn-glycerol + G00141 (R05923, EC 2.7.-.-). Catalysed by GPI ethanolamine phosphate transferase 2/3 subunit F: 5519007; GPI ethanolamine phosphate transferase 3 subunit O: 5519940.
  (GlcN)1 (Ino(acyl)-P)1 (Man)4 (EtN)2 (P)2 <=> (GlcN)1 (Ino(acyl)-P)1 (Man)4 (EtN)3 (P)3. Phosphatidylethanolamine + G00141 <=> 1,2-Diacyl-sn-glycerol + G00151 (R05924, EC 2.7.-.-). Catalysed by GPI ethanolamine phosphate transferase 2/3 subunit F: 5519007; ethanolamine phosphate transferase 2 subunit G: 5517200.
  2-Polyprenyl-6-methoxyphenol <=> 2-Polyprenyl-6-methoxy-1,4-benzoquinone. 2-Polyprenyl-6-methoxyphenol + Oxygen <=> 2-Polyprenyl-6-methoxy-1,4-benzoquinone + H2O (R08773, EC 1.14.13.-). Catalysed by 4-hydroxy-3-polyprenylbenzoate 5-hydroxylase / 2-methoxy-6-polyprenylphenol 4-hydroxylase: 5515991.
  2-Polyprenyl-6-methoxy-1,4-benzoquinone <=> 2-Polyprenyl-3-methyl-6-methoxy-1,4-benzoquinone. 2-Polyprenyl-6-methoxy-1,4-benzoquinone + S-Adenosyl-L-methionine <=> 2-Polyprenyl-3-methyl-6-methoxy-1,4-benzoquinone + S-Adenosyl-L-homocysteine (R08774). Catalysed by 2-methoxy-6-polyprenyl-1,4-benzoquinol methylase: 5516595.
  2-Polyprenyl-3-methyl-6-methoxy-1,4-benzoquinone <=> 2-Polyprenyl-3-methyl-5-hydroxy-6-methoxy-1,4-benzoquinone. 2-Polyprenyl-3-methyl-6-methoxy-1,4-benzoquinone + Reduced acceptor + Oxygen <=> 2-Polyprenyl-3-methyl-5-hydroxy-6-methoxy-1,4-benzoquinone + Acceptor + H2O (R08775, EC 1.14.13.-). Catalysed by 3-demethoxyubiquinol 3-hydroxylase: 5516938.
  L-Homocysteine <=> L-Methionine. S-Methyl-L-methionine + L-Homocysteine <=> 2 L-Methionine (R11063, EC 2.1.1.10). Catalysed by homocysteine S-methyltransferase: 5512035, 5521004.
  UDP-glucose <=> D-Glucose 1-phosphate. UDP-glucose + H2O <=> UMP + D-Glucose 1-phosphate (R00287, EC 3.6.1.9). Catalysed by ectonucleotide pyrophosphatase/phosphodiesterase family member 1/3: 5507488.
  Sucrose <=> D-Glucose + D-Fructose. Sucrose + H2O <=> D-Fructose + D-Glucose (R00801, EC 3.2.1.20). Catalysed by lysosomal alpha-glucosidase: 5513664.
  alpha,alpha-Trehalose <=> D-Glucose. alpha,alpha-Trehalose + H2O <=> 2 D-Glucose (R00010, EC 3.2.1.28). Catalysed by alpha,alpha-trehalase: 5504955.
  Cellobiose <=> D-Glucose. Cellobiose + H2O <=> 2 D-Glucose (R00306, EC 3.2.1.21). Catalysed by beta-glucosidase: 5517918.
  Cellulose <=> Cellodextrin. Cellulose + H2O <=> Cellulose + Cellodextrin (R11307, EC 3.2.1.4). Catalysed by endoglucanase: 5520485.
  Cellodextrin <=> Cellobiose. Cellodextrin + (n-2) H2O <=> (n-2) D-Glucose + Cellobiose (R02887, EC 3.2.1.21). Catalysed by beta-glucosidase: 5517918.
  Cellodextrin <=> Cellobiose (R11308, EC 3.2.1.4). Catalysed by endoglucanase: 5520485.
  beta-D-Glucoside <=> D-Glucose. beta-D-Glucoside + H2O <=> D-Glucose + ROH (R03527, EC 3.2.1.21). Catalysed by beta-glucosidase: 5517918.
  UDP-glucuronate <=> D-Glucuronate. UDP-glucuronate + H2O <=> UDP + D-Glucuronate (R08615, EC 2.4.1.17). Catalysed by glucuronosyltransferase: 5507085, 5507254, 5508949, 5510888, 5516790.
  D-Glucuronolactone <=> D-Glucarate. D-Glucuronolactone + NAD+ + 2 H2O <=> D-Glucarate + NADH + H+ (R02957, EC 1.2.1.3). Catalysed by aldehyde dehydrogenase (NAD+): 5509040, 5509874, 5519935; aldehyde dehydrogenase family 9 member A1: 5497838, 5505711; aldehyde dehydrogenase family 7 member A1: 5502556.
  (GlcNAc)3 (Man)3 (Asn)1 <=> (GlcNAc)3 (LFuc)1 (Man)3 (Asn)1. GDP-L-fucose + G00014 <=> GDP + G10770 (R09319, EC 2.4.1.68). Catalysed by glycoprotein 6-alpha-L-fucosyltransferase: 5515595.
  (Gal)1 (GlcNAc)3 (LFuc)1 (Man)3 (Asn)1 <=> (Gal)1 (GlcNAc)2 (LFuc)1 (Man)3 (Asn)1. G13057 + H2O <=> N-Acetyl-D-glucosamine + G13058 (R09323, EC 3.2.1.52). Catalysed by hexosaminidase: 116604178.
  (GlcNAc)3 (LFuc)1 (Man)3 (Asn)1 <=> (GlcNAc)3 (LFuc)2 (Man)3. GDP-L-fucose + G10770 <=> GDP + G05477 (R11318, EC 2.4.1.214). Catalysed by glycoprotein 3-alpha-L-fucosyltransferase: 5514645.
  (GlcNAc)4 (Man)3 (Xyl)1 (Asn)1 <=> (GlcNAc)4 (LFuc)1 (Man)3 (Xyl)1 (Asn)1. GDP-L-fucose + G00179 <=> GDP + G13056 (R09318, EC 2.4.1.214). Catalysed by glycoprotein 3-alpha-L-fucosyltransferase: 5514645.
  Indole-3-acetaldehyde <=> Indole-3-acetate. Indole-3-acetaldehyde + NAD+ + H2O <=> Indole-3-acetate + NADH + H+ (R02678, EC 1.2.1.3). Catalysed by aldehyde dehydrogenase (NAD+): 5509040, 5509874, 5519935; aldehyde dehydrogenase family 9 member A1: 5497838, 5505711; aldehyde dehydrogenase family 7 member A1: 5502556.
  (Indol-3-yl)acetamide <=> Indole-3-acetate. (Indol-3-yl)acetamide + H2O <=> Indole-3-acetate + Ammonia (R03096, EC 3.5.1.4). Catalysed by amidase: 5509819, 5509820, 5515738.
  L-Formylkynurenine <=> Formylanthranilate. L-Formylkynurenine + H2O <=> Formylanthranilate + L-Alanine (R03936, EC 3.7.1.3). Catalysed by kynureninase: 5510175.
  Formylanthranilate <=> Anthranilate. Formylanthranilate + H2O <=> Formate + Anthranilate (R00988, EC 3.5.1.9). Catalysed by arylformamidase: 5515384.
  Anthranilate <=> L-Kynurenine. L-Kynurenine + H2O <=> Anthranilate + L-Alanine (R00987, EC 3.7.1.3). Catalysed by kynureninase: 5510175.
  L-Kynurenine <=> 4-(2-Aminophenyl)-2,4-dioxobutanoate. L-Kynurenine + 2-Oxoglutarate <=> 4-(2-Aminophenyl)-2,4-dioxobutanoate + L-Glutamate (R01956, EC 2.6.1.7). Catalysed by kynurenine---oxoglutarate transaminase / cysteine-S-conjugate beta-lyase / glutamine---phenylpyruvate transaminase: 5505352.
  3-Hydroxyanthranilate <=> Cinnavalininate. 2 3-Hydroxyanthranilate + 4 Oxygen <=> Cinnavalininate + 2 Superoxide + 2 Hydrogen peroxide + 2 H+ (R02670, EC 1.11.1.6). Catalysed by catalase: 5513487.
  Nicotinate D-ribonucleotide <=> Nicotinate. Nicotinate D-ribonucleotide + Diphosphate + ADP + Orthophosphate <=> Nicotinate + 5-Phospho-alpha-D-ribose 1-diphosphate + ATP + H2O + H+ (R01724, EC 6.3.4.21). Catalysed by nicotinate phosphoribosyltransferase: 5518608.
  Nicotinamide <=> 1-Methylnicotinamide. S-Adenosyl-L-methionine + Nicotinamide + H+ <=> S-Adenosyl-L-homocysteine + 1-Methylnicotinamide (R01269, EC 2.1.1.1). Catalysed by nicotinamide N-methyltransferase: 5515270.
  Nicotinate D-ribonucleotide <=> Deamino-NAD+. Deamino-NAD+ + H2O <=> AMP + Nicotinate D-ribonucleotide (R03004, EC 3.6.1.9). Catalysed by ectonucleotide pyrophosphatase/phosphodiesterase family member 1/3: 5507488.
  Nicotinate D-ribonucleotide <=> Nicotinate D-ribonucleoside. Nicotinate D-ribonucleotide + H2O <=> Nicotinate D-ribonucleoside + Orthophosphate (R03346, EC 3.1.3.5). Catalysed by 5'-nucleotidase: 116614078, 116618173, 5516194, 5516196, 5519793; 5'-nucleotidase: 5513868.
  Nicotinate D-ribonucleoside <=> Nicotinate. Nicotinate D-ribonucleoside + Orthophosphate <=> Nicotinate + alpha-D-Ribose 1-phosphate + H+ (R02295, EC 2.4.2.1). Catalysed by purine-nucleoside phosphorylase: 5496190, 5512261.
